Fatty acid elongation in Saccharomyces cerevisiae S288C
Subsystem of 160422_test (tlawrence3/Tasmanian-Devil), a genome-scale metabolic model of Saccharomyces cerevisiae S288C. It holds 6 reactions and 4 genes.
The model file names no subsystems; reactions are grouped by the subsystem or pathway that their identifiers have in BiGG, VMH, KEGG or MetaCyc, so a group may be only a fragment of its pathway.

reaction | equation | compartment | EC | gene rule | PMID
Fatty acyl CoA synthase  n C80CoA   lumped reaction | Acetyl_CoA + 9 H + 3 Malonyl_CoA + 6 Nicotinamide adenine dinucleotide phosphate reduced -> 3 CO2 + 3 Coenzyme_A + 3 H2O + 6 NADP+ + Octanoyl CoA n C80CoA | cytosol | 2.3.1.86 | ACB1 [YGR037C] and ACC1 [YNR016C] and (FAS1 [YKL182W] and FAS2 [YPL231W]) | -
Fatty acyl CoA synthase  n C100CoA | 3 H + Malonyl_CoA + 2 Nicotinamide adenine dinucleotide phosphate reduced + Octanoyl CoA n C80CoA -> CO2 + Coenzyme_A + Decanoyl CoA n C100CoA + H2O + 2 NADP+ | cytosol | 2.3.1.86 | ACB1 [YGR037C] and ACC1 [YNR016C] and (FAS1 [YKL182W] and FAS2 [YPL231W]) | -
Fatty acyl CoA synthase  n C120CoA | Decanoyl CoA n C100CoA + 3 H + Malonyl_CoA + 2 Nicotinamide adenine dinucleotide phosphate reduced -> CO2 + Coenzyme_A + Dodecanoyl CoA n C120CoA + H2O + 2 NADP+ | cytosol | 2.3.1.86 | ACB1 [YGR037C] and ACC1 [YNR016C] and (FAS1 [YKL182W] and FAS2 [YPL231W]) | -
Fatty acyl CoA synthase  n C140CoA | Dodecanoyl CoA n C120CoA + 3 H + Malonyl_CoA + 2 Nicotinamide adenine dinucleotide phosphate reduced -> CO2 + Coenzyme_A + H2O + 2 NADP+ + Tetradecanoyl CoA n C140CoA | cytosol | 2.3.1.86 | ACB1 [YGR037C] and ACC1 [YNR016C] and (FAS1 [YKL182W] and FAS2 [YPL231W]) | -
Fatty acyl CoA synthase  n C160CoA | 3 H + Malonyl_CoA + 2 Nicotinamide adenine dinucleotide phosphate reduced + Tetradecanoyl CoA n C140CoA -> CO2 + Coenzyme_A + H2O + 2 NADP+ + Palmitoyl CoA n C160CoA | cytosol | 2.3.1.86 | ACB1 [YGR037C] and ACC1 [YNR016C] and (FAS1 [YKL182W] and FAS2 [YPL231W]) | -
Fatty acyl CoA synthase  n C180CoA | 3 H + Malonyl_CoA + 2 Nicotinamide adenine dinucleotide phosphate reduced + Palmitoyl CoA n C160CoA -> CO2 + Coenzyme_A + H2O + 2 NADP+ + Stearoyl CoA n C180CoA | cytosol | 2.3.1.86 | ACB1 [YGR037C] and ACC1 [YNR016C] and (FAS1 [YKL182W] and FAS2 [YPL231W]) | -

Genes: ACB1, ACC1, FAS1, FAS2